One subsystem of NT5022 (franciscozorrilla/melanie_screen_GEMs), a genome-scale metabolic model of an organism or community that the file does not name: 28 reactions and 25 genes.
The model file names no subsystems; reactions are grouped by the subsystem or pathway that their identifiers have in BiGG, VMH, KEGG or MetaCyc, so a group may be only a fragment of its pathway.

reaction | equation | compartment | EC | gene rule | PMID
Calcium / sodium antiporter (1:1) | Calcium [cytosol] + Sodium [periplasm] <-> Sodium [cytosol] + Calcium [periplasm] | several | - | - | -
Chloride transport out via proton antiport (2:1) (periplasm) | H+ [cytosol] + 2 Chloride [periplasm] -> 2 Chloride [cytosol] + H+ [periplasm] | several | - | NZ_CP028341_1_1757 or NZ_CP028341_1_68 | -
Iron (II) transport via ABC system (periplasm) | ATP [cytosol] + H2O [cytosol] + Fe2+ [periplasm] -> ADP [cytosol] + Fe2+ [cytosol] + H+ [cytosol] + Phosphate [cytosol] | several | - | NZ_CP028341_1_1417 or NZ_CP028341_1_625 | -
Iron (II) transport in via proton symport (periplasm) | Fe2+ [periplasm] + H+ [periplasm] -> Fe2+ [cytosol] + H+ [cytosol] | several | - | NZ_CP028341_1_1560 | -
Fe-enterobactin transport via ABC system (periplasm) | ATP [cytosol] + H2O [cytosol] + Fe-enterobactin [periplasm] -> ADP [cytosol] + Fe-enterobactin [cytosol] + H+ [cytosol] + Phosphate [cytosol] | several | 3.6.3.34 | - | -
Fe-enterobactin reduction (Fe(III)-unloading) | 2 Fe-enterobactin + Reduced FMN -> 2 Enterochelin + 2 Fe2+ + FMN + 2 H+ | cytosol | - | - | -
Enterochelin transport (secretion periplasm) | Enterochelin [periplasm] + H+ [periplasm] -> H+ [cytosol] + Enterochelin [extracellular space] | several | - | - | -
Potassium transport in via proton symport (periplasm) | H+ [periplasm] + Potassium [periplasm] -> H+ [cytosol] + Potassium [cytosol] | several | - | NZ_CP028341_1_1554 or NZ_CP028341_1_1680 | -
Magnesium (Mg+2) ABC transporter (ubtake, periplasm) | ATP [cytosol] + H2O [cytosol] + Magnesium [periplasm] -> ADP [cytosol] + H+ [cytosol] + Magnesium [cytosol] + Phosphate [cytosol] | several | 3.6.3.2 | NZ_CP028341_1_1281 | -
Sodium proton antiporter (H:NA is 2) (periplasm) | Sodium [cytosol] + 2 H+ [periplasm] -> 2 H+ [cytosol] + Sodium [periplasm] | several | - | NZ_CP028341_1_604 | -
Ammonia reversible transport (periplasm) | Ammonium [periplasm] <-> Ammonium [cytosol] | several | - | none (spontaneous) | -
Phosphate transport via ABC system (uptake, periplasm) | ATP [cytosol] + H2O [cytosol] + Phosphate [periplasm] -> ADP [cytosol] + H+ [cytosol] + 2 Phosphate [cytosol] | several | 3.6.3.27 | NZ_CP028341_1_289 or (NZ_CP028341_1_287 and NZ_CP028341_1_288) | -
Salmochelin S4 Fe III transport via ABC system periplasm | ATP [cytosol] + H2O [cytosol] + Salmochelin-S4-Fe-III [periplasm] -> ADP [cytosol] + H+ [cytosol] + Phosphate [cytosol] + Salmochelin-S4-Fe-III [cytosol] | several | - | - | -
Salmochelin S4 Fe III reduction Fe III unloading | Reduced FMN + 2 Salmochelin-S4-Fe-III -> 2 Fe2+ + FMN + 2 H+ + 2 Salmochelin-S4 | cytosol | - | - | -
Salmochelin S4 transport secretion periplasm | H+ [periplasm] + Salmochelin-S4 [periplasm] -> H+ [cytosol] + Salmochelin-S4 [extracellular space] | several | - | - | -
Thiosulfate transport via ABC system (periplasm) | ATP [cytosol] + H2O [cytosol] + Thiosulfate [periplasm] -> ADP [cytosol] + H+ [cytosol] + Phosphate [cytosol] + Thiosulfate [cytosol] | several | 3.6.3.25 | NZ_CP028341_1_1070 or NZ_CP028341_1_198 | -
Cadmium (Cd+2) transport out via proton antiport (periplasm) | Cadmium [cytosol] + H+ [periplasm] -> H+ [cytosol] + Cadmium [periplasm] | several | - | NZ_CP028341_1_1344 | -
Cadmium (+2) transport in via permease (no H+) | Cadmium [periplasm] -> Cadmium [cytosol] | several | - | - | -
Cobalt (Co+2) ABC transporter (periplasm) | ATP [cytosol] + Co2+ [cytosol] + H2O [cytosol] -> ADP [cytosol] + H+ [cytosol] + Phosphate [cytosol] + Co2+ [periplasm] | several | - | NZ_CP028341_1_55 | -
Cobalt transport in via permease (no H+) | Co2+ [periplasm] -> Co2+ [cytosol] | several | - | - | -
Cobalt (Co+2) transport out via proton antiport (periplasm) | Co2+ [cytosol] + H+ [periplasm] -> H+ [cytosol] + Co2+ [periplasm] | several | - | NZ_CP028341_1_1344 | -
Manganese (Mn+2) transport out via proton antiport (periplasm) | Mn2+ [cytosol] + H+ [periplasm] -> H+ [cytosol] + Mn2+ [periplasm] | several | - | NZ_CP028341_1_1344 | -
Manganese Mn2 transport via ABC system periplasm | ATP [cytosol] + H2O [cytosol] + Mn2+ [periplasm] -> ADP [cytosol] + H+ [cytosol] + Mn2+ [cytosol] + Phosphate [cytosol] | several | 3.6.3.35 | NZ_CP028341_1_764 or NZ_CP028341_1_850 | -
Nickle (Ni+2) transport out via proton antiport (periplasm) | Nickel [cytosol] + H+ [periplasm] -> H+ [cytosol] + Nickel [periplasm] | several | - | NZ_CP028341_1_1344 | -
Nickel transport via ABC system (uptake, periplasm) | ATP [cytosol] + H2O [cytosol] + Nickel [periplasm] -> ADP [cytosol] + H+ [cytosol] + Nickel [cytosol] + Phosphate [cytosol] | several | 3.6.3.24 | NZ_CP028341_1_1133 or NZ_CP028341_1_1605 or NZ_CP028341_1_490 or NZ_CP028341_1_491 or (NZ_CP028341_1_1605 and NZ_CP028341_1_491) or (NZ_CP028341_1_490 and NZ_CP028341_1_491) or (NZ_CP028341_1_1605 and NZ_CP028341_1_490 and NZ_CP028341_1_491) | -
Zinc (Zn+2) ABC transporter, efflux (periplasm) | ATP [cytosol] + H2O [cytosol] + Zinc [cytosol] -> ADP [cytosol] + H+ [cytosol] + Phosphate [cytosol] + Zinc [periplasm] | several | 3.6.3.5 | NZ_CP028341_1_55 | -
Zinc (Zn+2) transport via ABC system (periplasm) | ATP [cytosol] + H2O [cytosol] + Zinc [periplasm] -> ADP [cytosol] + H+ [cytosol] + Phosphate [cytosol] + Zinc [cytosol] | several | 3.6.3.5 | NZ_CP028341_1_222 or NZ_CP028341_1_419 or NZ_CP028341_1_850 or (NZ_CP028341_1_763 and NZ_CP028341_1_850) | -
Zinc (Zn+2) transport out via proton antiport (periplasm) | Zinc [cytosol] + H+ [periplasm] -> H+ [cytosol] + Zinc [periplasm] | several | - | NZ_CP028341_1_1344 | -

Subsystem: Inorganic Ion Transport and Metabolism